Cardiolipin Biosynthesis CL(13:0/14:0/16:0/23:0) (SMP0303552)

Organism: Mus musculus
Category: Metabolite Pathway / Metabolic

Description:
Cardiolipin (CL) is an important component of the inner mitochondrial membrane where it constitutes about 20% of the total lipid composition. It is essential for the optimal function of numerous enzymes that are involved in mitochondrial energy metabolism (Wikipedia). Cardiolipin biosynthesis occurs mainly in the mitochondria, but there also exists an alternative synthesis route for CDP-diacylglycerol that takes place in the endoplasmic reticulum. This second route may supplement this pathway. All membrane-localized enzymes are coloured dark green in the image. First, dihydroxyacetone phosphate (or glycerone phosphate) from glycolysis is used by the cytosolic enzyme glycerol-3-phosphate dehydrogenase [NAD(+)] to synthesize sn-glycerol 3-phosphate. Second, the mitochondrial outer membrane enzyme glycerol-3-phosphate acyltransferase esterifies an acyl-group to the sn-1 position of sn-glycerol 3-phosphate to form 1-acyl-sn-glycerol 3-phosphate (lysophosphatidic acid or LPA). Third, the enzyme 1-acyl-sn-glycerol-3-phosphate acyltransferase converts LPA into phosphatidic acid (PA or 1,2-diacyl-sn-glycerol 3-phosphate) by esterifying an acyl-group to the sn-2 position of the glycerol backbone. PA is then transferred to the inner mitochondrial membrane to continue cardiolipin synthesis. Fourth, magnesium-dependent phosphatidate cytidylyltransferase catalyzes the conversion of PA into CDP-diacylglycerol. Fifth, CDP-diacylglycerol--glycerol-3-phosphate 3-phosphatidyltransferase synthesizes phosphatidylglycerophosphate (PGP). Sixth, phosphatidylglycerophosphatase and protein-tyrosine phosphatase dephosphorylates PGP to form phosphatidylglycerol (PG). Last, cardiolipin synthase catalyzes the synthesis of cardiolipin by transferring a phosphatidyl group from a second CDP-diacylglycerol to PG. It requires a divalent metal cation cofactor.

References:
PMID 3027100, PMID 3755721, PMID 3015943, PMID 1721057, PMID 16682971, PMID 16141072